One subsystem of blankName (saracardoso/Metabolic_Models), a genome-scale metabolic model of Homo sapiens: 4034 reactions and 586 genes (part 11 of 22).

1591. Endocytosis of Glucosylceramide
   ATP [Golgi apparatus] + glucosylceramide pool [extracellular] + H2O [Golgi apparatus] => ADP [Golgi apparatus] + glucosylceramide pool [Golgi apparatus] + H+ [Golgi apparatus] + Pi [Golgi apparatus] Closed in the default model.

1592. MAR08146
   glucosylceramide pool [cytosol] <=> glucosylceramide pool [Golgi apparatus]
   Genes: CERT1
   MetaNetX MNXR96646

1593. Vesicle Transport of Glucosylceramide from Golgi to Extracellular
   glucosylceramide pool [Golgi apparatus] => glucosylceramide pool [extracellular]

1594. Endocytosis of Glucosylceramide
   ATP [lysosome] + glucosylceramide pool [extracellular] + H2O [lysosome] => ADP [lysosome] + glucosylceramide pool [lysosome] + H+ [lysosome] + Pi [lysosome] Closed in the default model.

1595. MAR00769
   glucosylceramide pool [cytosol] <=> glucosylceramide pool [lysosome]

1596. MAR00782
   sphingosine-1-phosphate [cytosol] <=> sphingosine-1-phosphate [extracellular]
   MetaNetX MNXR100152

1597. MAR03858
   D-lactate [extracellular] + H+ [extracellular] => D-lactate [cytosol] + H+ [cytosol]
   Genes: SLC16A8 or SLC16A6 or SLC16A7 or SLC16A3 or SLC16A1 or SLC16A4 or SLC16A5

1598. MAR08513
   D-lactate [cytosol] + H+ [cytosol] <=> D-lactate [mitochondria] + H+ [mitochondria]
   Genes: SLC16A1
   MetaNetX MNXR97503

1599. MAR03959
   O2- [cytosol] => O2- [extracellular]
   MetaNetX MNXR102089 Closed in the default model.

1600. MAR03964
   ATP + H2O => ADP + H+ + Pi  (cytosol)
   Rhea 13066, 13065; KEGG R00086 Closed in the default model.

1601. MAR04062
   pyridoxal [cytosol] <=> pyridoxal [extracellular]
   Evidence: PMID 14977409, 4469603
   Rhea 28465, 28462; MetaNetX MNXR103370

1602. MAR04063
   pyridoxal-phosphate [cytosol] <=> pyridoxal-phosphate [extracellular]
   Evidence: PMID 14977409
   MetaNetX MNXR103359

1603. MAR04249
   xanthurenate [cytosol] <=> xanthurenate [extracellular]
   Evidence: PMID 18124509, 6027578
   MetaNetX MNXR105432

1604. MAR04432
   methylimidazoleacetic acid [cytosol] <=> methylimidazoleacetic acid [extracellular]
   MetaNetX MNXR94920

1605. MAR04847
   adenine [cytosol] <=> adenine [extracellular]
   Genes: SLC29A2
   Evidence: PMID 12838422, 168203, 3728675, 8438778, 12006583, 14747464, 16595656, 17187757, 17279066, 6778226, 7479738, 7419607, 1260500
   MetaNetX MNXR95445

1606. MAR04848
   hypoxanthine [cytosol] <=> hypoxanthine [extracellular]
   Genes: SLC29A2
   Evidence: PMID 12838422, 168203, 3728675, 8438778, 12006583, 14747464, 16595656, 17187757, 17279066, 6778226, 7479738, 7419607, 1260500
   MetaNetX MNXR100749

1607. MAR04873
   NH3 [cytosol] => NH3 [extracellular]
   Genes: RHAG
   Evidence: PMID 3888072
   MetaNetX MNXR101951 Closed in the default model.

1608. MAR04882
   uracil [cytosol] <=> uracil [extracellular]
   Genes: SLC29A2
   Evidence: PMID 12838422, 168203, 3728675, 8438778, 12006583, 14747464, 16595656, 17187757, 17279066, 6778226, 7479738, 7419607, 1260500
   Rhea 27320, 27318; MetaNetX MNXR105147

1609. MAR04885
   H2O [cytosol] <=> H2O [extracellular]
   Genes: AQP6 or SLC5A1 or AQP8 or AQP10 or AQP5 or AQP7 or AQP3 or AQP2 or AQP4 or AQP1 or AQP7B
   Evidence: PMID 3888072, 4684694
   Rhea 29670, 29667; MetaNetX MNXR98641

1610. MAR04896
   O2 [cytosol] <=> O2 [extracellular]
   MetaNetX MNXR102090

1611. MAR04910
   3 Na+ [extracellular] + Pi [extracellular] => 3 Na+ [cytosol] + Pi [cytosol]
   Genes: SLC17A2 or SLC17A3 or SLC17A1 or SLC34A1 or SLC17A4 or SLC34A2
   Evidence: PMID 12750889, 12759754, 12806205, 12811560
   MetaNetX MNXR102874 Closed in the default model.

1612. MAR04911
   3 Na+ [extracellular] + 2 Pi [extracellular] => 3 Na+ [cytosol] + 2 Pi [cytosol]
   Genes: SLC20A1 or SLC20A2
   MetaNetX MNXR102875

1613. MAR04912
   2 Na+ [extracellular] + Pi [extracellular] => 2 Na+ [cytosol] + Pi [cytosol]
   Genes: SLC20A1 or SLC20A2 or SLC34A3
   MetaNetX MNXR102876

1614. MAR04919
   CO2 [cytosol] <=> CO2 [extracellular]
   Evidence: PMID 3888072, 911815
   MetaNetX MNXR96810

1615. MAR04938
   3 Na+ [extracellular] + succinate [extracellular] => 3 Na+ [cytosol] + succinate [cytosol]
   Genes: SLC13A3
   Evidence: PMID 12739168, 12915942
   MetaNetX MNXR104625 Closed in the default model.

1616. MAR04939
   2 Na+ [extracellular] + succinate [extracellular] => 2 Na+ [cytosol] + succinate [cytosol]
   Genes: SLC13A2
   MetaNetX MNXR104624 Closed in the default model.

1617. MAR04947
   UTP [cytosol] => UTP [extracellular]
   Evidence: PMID 179827, 9305892
   MetaNetX MNXR105176 Closed in the default model.

1618. MAR04948
   acetaldehyde [cytosol] <=> acetaldehyde [extracellular]
   MetaNetX MNXR95212

1619. MAR04949
   urea [cytosol] <=> urea [extracellular]
   Genes: AQP9 or SLC14A2 or SLC14A1
   Evidence: PMID 10505683, 10747366, 11546670, 12571750, 12856182, 8514890, 9124577
   Rhea 32802, 32799; MetaNetX MNXR105156

1620. MAR04969
   nicotinamide [cytosol] <=> nicotinamide [extracellular]
   Evidence: PMID 17928533
   MetaNetX MNXR101918

1621. MAR04980
   thymine [cytosol] <=> thymine [extracellular]
   Genes: SLC29A2
   Evidence: PMID 12838422, 168203, 3728675, 8438778, 12006583, 14747464, 16595656, 17187757, 17279066, 6778226, 7479738, 7419607, 1260500
   MetaNetX MNXR104853

1622. MAR04985
   guanine [cytosol] <=> guanine [extracellular]
   Genes: SLC29A2
   Evidence: PMID 12838422, 168203, 3728675, 8438778, 12006583, 14747464, 16595656, 17187757, 17279066, 6778226, 7479738, 7419607, 1260500
   MetaNetX MNXR100465

1623. MAR04990
   H2S [cytosol] <=> H2S [extracellular]
   MetaNetX MNXR105404

1624. MAR04993
   pyridoxine [cytosol] <=> pyridoxine [extracellular]
   Evidence: PMID 14977409
   Rhea 28473, 28470; MetaNetX MNXR103364

1625. MAR04994
   spermidine [cytosol] <=> spermidine [extracellular]
   Genes: SLC22A1
   Evidence: PMID 1526979
   Rhea 35042, 35039; MetaNetX MNXR104495

1626. MAR04996
   glucosamine [extracellular] => glucosamine [cytosol]
   Genes: SLC2A1 or SLC2A2 or SLC2A4
   Evidence: PMID 12750891
   MetaNetX MNXR100035

1627. MAR05000
   ethanol [cytosol] <=> ethanol [extracellular]
   Rhea 35270, 35267; MetaNetX MNXR97980

1628. MAR05002
   ribitol [cytosol] <=> ribitol [extracellular]
   Evidence: PMID 15234337
   MetaNetX MNXR103438

1629. MAR05005
   bilirubin [extracellular] + Na+ [extracellular] => bilirubin [cytosol] + Na+ [cytosol]
   Genes: CP
   Evidence: PMID 11023036, 1554704, 18021224, 4553030, 8725559
   MetaNetX MNXR105407 Closed in the default model.

1630. MAR05009
   NO [cytosol] <=> NO [extracellular]
   MetaNetX MNXR101998

1631. MAR05010
   pyridoxamine [cytosol] <=> pyridoxamine [extracellular]
   Evidence: PMID 14977409
   Rhea 28469, 28466; MetaNetX MNXR103358

1632. MAR05011
   methylglyoxal [cytosol] <=> methylglyoxal [extracellular]
   MetaNetX MNXR101755

1633. MAR05020
   D-3-amino-isobutanoate [cytosol] => D-3-amino-isobutanoate [extracellular]

1634. MAR05023
   NH4+ [cytosol] => NH4+ [extracellular]
   Genes: RHAG
   Rhea 28750, 28747; MetaNetX MNXR101951 Closed in the default model.

1635. MAR05198
   albumin [cytosol] => albumin [extracellular]
   Evidence: PMID 15843442, 2396980, 3578517, 9160046 Closed in the default model.

1636. MAR05197
   albumin [extracellular] => albumin [lysosome]
   Evidence: PMID 15843442, 2396980, 3578517, 9160046 Closed in the default model.

1637. MAR05200
   antichymotrypsin [cytosol] => antichymotrypsin [extracellular] Closed in the default model.

1638. MAR05199
   antichymotrypsin [extracellular] => antichymotrypsin [lysosome] Closed in the default model.

1639. MAR05202
   antitrypsin [cytosol] => antitrypsin [extracellular]
   Evidence: PMID 12023832, 15843442, 2396980, 3578517, 7544533, 9160046 Closed in the default model.

1640. MAR05201
   antitrypsin [extracellular] => antitrypsin [lysosome]
   Evidence: PMID 12023832, 15843442, 2396980, 3578517, 7544533, 9160046 Closed in the default model.

1641. MAR05206
   apoA1 [cytosol] <=> apoA1 [extracellular]
   Evidence: PMID 15976321, 16680030
   MetaNetX MNXR105391

1642. MAR05204
   apoA1 [extracellular] => apoA1 [lysosome]
   Evidence: PMID 12006608 Closed in the default model.

1643. MAR05213
   fibrinogen [cytosol] => fibrinogen [extracellular]
   Evidence: PMID 10766195, 11460506, 18676163, 2695254 Closed in the default model.

1644. MAR05212
   fibrinogen [extracellular] => fibrinogen [lysosome]
   Evidence: PMID 10766195, 11460506, 18676163, 2695254 Closed in the default model.

1645. MAR05215
   haptoglobin [cytosol] => haptoglobin [extracellular] Closed in the default model.

1646. MAR05214
   haptoglobin [extracellular] => haptoglobin [lysosome] Closed in the default model.

1647. MAR05216
   plasminogen [cytosol] => plasminogen [extracellular] Closed in the default model.

1648. MAR05217
   plasminogen [extracellular] => plasminogen [lysosome]

1649. MAR05219
   prothrombin [cytosol] => prothrombin [extracellular] Closed in the default model.

1650. MAR05218
   prothrombin [extracellular] => prothrombin [lysosome] Closed in the default model.

1651. MAR05221
   MAM00186c [cytosol] => MAM00186s [extracellular] Closed in the default model.

1652. MAR05220
   MAM00186s [extracellular] => MAM00186l [lysosome] Closed in the default model.

1653. MAR05231
   LPL [cytosol] => LPL [extracellular] Closed in the default model.

1654. MAR05232
   HDL remnant [extracellular] => HDL remnant [lysosome] Closed in the default model.

1655. MAR05236
   HDL [endoplasmic reticulum] => HDL [extracellular] Closed in the default model.

1656. MAR05237
   LDL remnant [extracellular] => LDL remnant [lysosome]

1657. MAR05240
   LDL [endoplasmic reticulum] => LDL [extracellular] Closed in the default model.

1658. MAR05246
   chylomicron remnant [extracellular] => chylomicron remnant [lysosome]
   Genes: LDLR Closed in the default model.

1659. MAR05295, EC 3.6.3.9
   ATP [cytosol] + H2O [cytosol] + K+ [extracellular] + Na+ [cytosol] => ADP [cytosol] + H+ [cytosol] + K+ [cytosol] + Na+ [extracellular] + Pi [cytosol]
   Genes: (ATP1B4 and FXYD2 and ATP1A1) or (ATP1A2 and ATP1B2 and FXYD2) or (ATP1A2 and ATP1B3 and FXYD2) or (ATP1B4 and ATP1A3 and FXYD2) or (ATP1A3 and FXYD2 and ATP1B1) or (ATP1A3 and ATP1B2 and FXYD2) or (ATP1B3 and ATP1A3 and FXYD2) or (ATP1B4 and ATP1A4 and FXYD2) or (ATP1A4 and FXYD2 and ATP1B1) or (ATP1B2 and ATP1A4 and FXYD2) or (ATP1B3 and ATP1A4 and FXYD2) or (FXYD2 and ATP1B1 and ATP1A1) or (ATP1B2 and FXYD2 and ATP1A1) or (ATP1B3 and FXYD2 and ATP1A1) or (ATP1A2 and ATP1B4 and FXYD2) or (ATP1A2 and FXYD2 and ATP1B1)
   Evidence: PMID 2835623, 6258180 Closed in the default model.

1660. MAR05296
   methanol [cytosol] <=> methanol [extracellular]
   Rhea 34874, 34871; MetaNetX MNXR101464

1661. MAR05303
   ATP [cytosol] <=> ATP [extracellular]
   Evidence: PMID 10913128, 11147574, 11557556, 12269403, 14613890, 15210701, 15958381, 17124168, 179827, 18697206, 3031070, 3244197, 9305892
   MetaNetX MNXR96140

1662. MAR05413
   H+ [extracellular] + Pi [extracellular] => H+ [cytosol] + Pi [cytosol]
   Genes: SLC20A1 or SLC20A2
   Rhea 29941, 29939; MetaNetX MNXR102872

1663. MAR05429
   ATP [cytosol] + H2O [cytosol] + 2 K+ [extracellular] + 3 Na+ [cytosol] => ADP [cytosol] + H+ [cytosol] + 2 K+ [cytosol] + 3 Na+ [extracellular] + Pi [cytosol]
   Genes: (ATP1B4 and FXYD2 and ATP1A1) or (ATP1A2 and ATP1B2 and FXYD2) or (ATP1A2 and ATP1B3 and FXYD2) or (ATP1B4 and ATP1A3 and FXYD2) or (ATP1A3 and FXYD2 and ATP1B1) or (ATP1A3 and ATP1B2 and FXYD2) or (ATP1B3 and ATP1A3 and FXYD2) or (ATP1B4 and ATP1A4 and FXYD2) or (ATP1A4 and FXYD2 and ATP1B1) or (ATP1B2 and ATP1A4 and FXYD2) or (ATP1B3 and ATP1A4 and FXYD2) or (FXYD2 and ATP1B1 and ATP1A1) or (ATP1B2 and FXYD2 and ATP1A1) or (ATP1B3 and FXYD2 and ATP1A1) or (ATP1A2 and ATP1B4 and FXYD2) or (ATP1A2 and FXYD2 and ATP1B1)
   MetaNetX MNXR102073 Closed in the default model.

1664. MAR05430
   H+ [cytosol] + Na+ [extracellular] => H+ [extracellular] + Na+ [cytosol]
   Genes: SLC9A3 or SLC9A1 or SLC9A2 or SLC9A5 or SLC9A4 or SLC9A9
   MetaNetX MNXR101803 Closed in the default model.

1665. MAR05433
   K+ [cytosol] => K+ [extracellular]
   Genes: (ABCC8 and KCNJ8) or (ABCC9 and KCNJ8) or (ABCC8 and KCNJ11) or (ABCC9 and KCNJ11)
   MetaNetX MNXR100950 Closed in the default model.

1666. MAR05435
   2 Na+ [extracellular] + taurolithocholate [extracellular] => 2 Na+ [cytosol] + taurolithocholate [cytosol]
   Genes: SLC10A1 or SLC10A2
   Evidence: PMID 11076396, 11819755, 17404808, 6384004
   MetaNetX MNXR105481 Closed in the default model.

1667. MAR05436
   glycolithocholate [extracellular] + 2 Na+ [extracellular] => glycolithocholate [cytosol] + 2 Na+ [cytosol]
   Genes: SLC10A1 or SLC10A2
   Evidence: PMID 11076396, 11819755, 17404808, 6384004
   MetaNetX MNXR105482

1668. MAR05437
   2 Na+ [extracellular] + tauroursodeoxycholate [extracellular] => 2 Na+ [cytosol] + tauroursodeoxycholate [cytosol]
   Genes: SLC10A1 or SLC10A2
   Evidence: PMID 11076396, 11819755, 17404808, 6384004
   MetaNetX MNXR105483

1669. MAR05438
   glycoursodeoxycholate [extracellular] + 2 Na+ [extracellular] => glycoursodeoxycholate [cytosol] + 2 Na+ [cytosol]
   Genes: SLC10A1 or SLC10A2
   Evidence: PMID 11076396, 11819755, 17404808, 6384004
   MetaNetX MNXR105484

1670. MAR05440
   bilirubin [extracellular] => bilirubin [cytosol]
   Evidence: PMID 12883891, 12856180, 11023036, 1554704, 18021224, 4553030, 793184, 8725559, 8781017, 12739169
   MetaNetX MNXR96262 Closed in the default model.

1671. MAR05993
   citrate [extracellular] + H+ [extracellular] => citrate [cytosol] + H+ [cytosol]
   Rhea 32125, 32123; MetaNetX MNXR96746 Closed in the default model.

1672. MAR05994
   citrate [extracellular] + Na+ [extracellular] => citrate [cytosol] + Na+ [cytosol]
   Genes: SLC13A2 or SLC13A5
   MetaNetX MNXR96748

1673. MAR05995
   citrate [extracellular] + 2 Na+ [extracellular] => citrate [cytosol] + 2 Na+ [cytosol]
   Genes: SLC13A2
   MetaNetX MNXR96749 Closed in the default model.

1674. MAR05996
   citrate [extracellular] + 3 Na+ [extracellular] => citrate [cytosol] + 3 Na+ [cytosol]
   Genes: SLC7A6 or SLC13A3
   Evidence: PMID 12739168, 12915942 Closed in the default model.

1675. MAR05997
   citrate [extracellular] + 4 Na+ [extracellular] => citrate [cytosol] + 4 Na+ [cytosol]
   Genes: SLC13A5
   Evidence: PMID 12915942
   MetaNetX MNXR96751 Closed in the default model.

1676. MAR06057
   Na+ [extracellular] + Pi [extracellular] => Na+ [cytosol] + Pi [cytosol]
   Genes: SLC17A1
   Evidence: PMID 12811560
   MetaNetX MNXR102849 Closed in the default model.

1677. MAR06247
   prostaglandin F2alpha [extracellular] => prostaglandin F2alpha [cytosol]
   Genes: SLC22A2 or SLC22A3 or SLCO2A1 or SLC22A1
   Evidence: PMID 12883891, 12856180, 11023036, 1554704, 18021224, 4553030, 793184, 8725559, 8781017, 12739169
   Rhea 50989, 50988

1678. MAR06252
   20-hydroxy-arachidonate [cytosol] => 20-hydroxy-arachidonate [extracellular]
   Evidence: PMID 12883891, 12856180, 11023036, 1554704, 18021224, 4553030, 793184, 8725559, 8781017, 12739169
   MetaNetX MNXR106235 Closed in the default model.

1679. MAR06266
   prostaglandin D2 [extracellular] => prostaglandin D2 [cytosol]
   Genes: SLCO2A1
   Evidence: PMID 12883891, 12856180, 11023036, 1554704, 18021224, 4553030, 793184, 8725559, 8781017, 12739169
   Rhea 50977, 50976; MetaNetX MNXR106245

1680. MAR06406
   ATP [cytosol] + H2O [cytosol] + lipoic acid [extracellular] + 2 Na+ [extracellular] => ADP [cytosol] + H+ [cytosol] + lipoic acid [cytosol] + 2 Na+ [cytosol] + Pi [cytosol]
   Genes: SLC5A6
   Evidence: PMID 16415531
   MetaNetX MNXR101093 Closed in the default model.

1681. MAR06424
   alpha-tocotrienol [cytosol] <=> alpha-tocotrienol [extracellular]
   MetaNetX MNXR96147

1682. MAR06439
   gamma-tocotrienol [extracellular] => gamma-tocotrienol [cytosol] Closed in the default model.

1683. MAR06440
   gamma-tocotrienol [cytosol] => gamma-tocotrienol [endoplasmic reticulum] Closed in the default model.

1684. MAR06462
   gamma-tocopherol [cytosol] <=> gamma-tocopherol [extracellular]

1685. MAR06474
   alpha-tocopherol [cytosol] <=> alpha-tocopherol [extracellular]
   Genes: NPC1L1 and SCARB1
   MetaNetX MNXR96146

1686. MAR06512
   FAD [cytosol] <=> FAD [extracellular]
   Genes: MTREX or PHPT1 or MTMR1 or PLPP1 or TRNT1 or MTMR2 or SGPP1 or MTMR6 or PLPP2 or PLPP3 or SGPP2
   Evidence: PMID 14977409, 17466261
   MetaNetX MNXR99217

1687. MAR06516
   hydrogen-cyanide [cytosol] <=> hydrogen-cyanide [extracellular]
   MetaNetX MNXR96957

1688. MAR06628
   retinol [extracellular] => retinol [cytosol]
   Genes: (RBP1 and STRA6 and RBP4) or (RBP2 and STRA6 and RBP4)

1689. MAR06629
   retinol [cytosol] <=> retinol [endoplasmic reticulum]

1690. MAR07109
   benzo[a]pyrene [extracellular] => benzo[a]pyrene [cytosol] Closed in the default model.

1691. MAR07111
   naphthalene [extracellular] => naphthalene [cytosol] Closed in the default model.

1692. MAR07113
   aflatoxin B1 [extracellular] => aflatoxin B1 [cytosol] Closed in the default model.

1693. MAR07115
   trichloroethene [extracellular] => trichloroethene [cytosol] Closed in the default model.

1694. MAR07117
   bromobenzene [extracellular] => bromobenzene [cytosol] Closed in the default model.

1695. MAR07119
   7,12-dimethylbenz[a]anthracene [extracellular] => 7,12-dimethylbenz[a]anthracene [cytosol] Closed in the default model.

1696. MAR07121
   4-(n-nitrosomethylamino)-1-(3-pyridyl)-1-butanone [extracellular] => 4-(n-nitrosomethylamino)-1-(3-pyridyl)-1-butanone [cytosol]

1697. MAR07123
   1-nitronaphthalene [extracellular] => 1-nitronaphthalene [cytosol] Closed in the default model.

1698. MAR07125
   1,1-dichloroethylene [extracellular] => 1,1-dichloroethylene [cytosol] Closed in the default model.

1699. MAR07127
   1,2-dibromoethane [extracellular] => 1,2-dibromoethane [cytosol] Closed in the default model.

1700. MAR07223
   heparan sulfate proteoglycan [Golgi apparatus] => heparan sulfate proteoglycan [extracellular]
   MetaNetX MNXR100739

1701. MAR07224
   heparan sulfate proteoglycan [extracellular] => heparan sulfate proteoglycan [lysosome]
   MetaNetX MNXR100739

1702. MAR07253
   xylitol [cytosol] <=> xylitol [extracellular]
   MetaNetX MNXR105264

1703. MAR07372
   keratan sulfate I [Golgi apparatus] => keratan sulfate I [extracellular]
   MetaNetX MNXR100945 Closed in the default model.

1704. MAR07374
   keratan sulfate I [extracellular] => keratan sulfate I [lysosome]
   MetaNetX MNXR100945

1705. MAR07453
   keratan sulfate II (core 2-linked) [Golgi apparatus] => keratan sulfate II (core 2-linked) [extracellular]
   MetaNetX MNXR100943 Closed in the default model.

1706. MAR07454
   keratan sulfate II (core 2-linked) [extracellular] => keratan sulfate II (core 2-linked) [lysosome]
   MetaNetX MNXR100943

1707. MAR07482
   keratan sulfate II (core 4-linked) [Golgi apparatus] => keratan sulfate II (core 4-linked) [extracellular]
   MetaNetX MNXR100944 Closed in the default model.

1708. MAR07483
   keratan sulfate II (core 4-linked) [extracellular] => keratan sulfate II (core 4-linked) [lysosome]
   MetaNetX MNXR100944

1709. MAR07499
   chondroitin sulfate A (GalNAc4S-GlcA) proteoglycan [Golgi apparatus] => chondroitin sulfate A (GalNAc4S-GlcA) proteoglycan [extracellular]
   Genes: SLC29A2
   MetaNetX MNXR96930

1710. MAR07500
   chondroitin sulfate A (GalNAc4S-GlcA) proteoglycan [extracellular] => chondroitin sulfate A (GalNAc4S-GlcA) proteoglycan [lysosome]
   MetaNetX MNXR96930

1711. MAR07511
   chondroitin sulfate B - dermatan sulfate (IdoA2S-GalNAc4S) proteoglycan [Golgi apparatus] => chondroitin sulfate B - dermatan sulfate (IdoA2S-GalNAc4S) proteoglycan [extracellular]
   MetaNetX MNXR96931 Closed in the default model.

1712. MAR07512
   chondroitin sulfate B - dermatan sulfate (IdoA2S-GalNAc4S) proteoglycan [extracellular] => chondroitin sulfate B - dermatan sulfate (IdoA2S-GalNAc4S) proteoglycan [lysosome]
   MetaNetX MNXR96931

1713. MAR07523
   chondroitin sulfate C (GalNAc6S-GlcA) proteoglycan [Golgi apparatus] => chondroitin sulfate C (GalNAc6S-GlcA) proteoglycan [extracellular]
   MetaNetX MNXR96932 Closed in the default model.

1714. MAR07524
   chondroitin sulfate C (GalNAc6S-GlcA) proteoglycan [extracellular] => chondroitin sulfate C (GalNAc6S-GlcA) proteoglycan [lysosome]
   MetaNetX MNXR96932

1715. MAR07539
   chondroitin sulfate D (GlcNAc6S-GlcA2S) proteoglycan [Golgi apparatus] => chondroitin sulfate D (GlcNAc6S-GlcA2S) proteoglycan [extracellular]
   MetaNetX MNXR96933 Closed in the default model.

1716. MAR07540
   chondroitin sulfate D (GlcNAc6S-GlcA2S) proteoglycan [extracellular] => chondroitin sulfate D (GlcNAc6S-GlcA2S) proteoglycan [lysosome]
   MetaNetX MNXR96933

1717. MAR07555
   chondroitin sulfate E (GalNAc4,6diS-GlcA) proteoglycan [Golgi apparatus] => chondroitin sulfate E (GalNAc4,6diS-GlcA) proteoglycan [extracellular]
   MetaNetX MNXR96934 Closed in the default model.

1718. MAR07556
   chondroitin sulfate E (GalNAc4,6diS-GlcA) proteoglycan [extracellular] => chondroitin sulfate E (GalNAc4,6diS-GlcA) proteoglycan [lysosome]
   MetaNetX MNXR96934

1719. MAR07579
   PA6 [Golgi apparatus] => PA6 [extracellular]
   MetaNetX MNXR104153 Closed in the default model.

1720. MAR07581
   PA6 [extracellular] => PA6 [lysosome]
   MetaNetX MNXR104153

1721. MAR07583
   n2m2nmasn [Golgi apparatus] <=> n2m2nmasn [extracellular]
   MetaNetX MNXR101795

1722. MAR07584
   n2m2nmasn [extracellular] => n2m2nmasn [lysosome]
   MetaNetX MNXR101795

1723. MAR07608
   2-acetyl-1-alkyl-sn-glycero-3-phosphocholine [cytosol] <=> 2-acetyl-1-alkyl-sn-glycero-3-phosphocholine [extracellular]
   MetaNetX MNXR102327

1724. MAR07609
   1-organyl-2-lyso-sn-glycero-3-phosphocholine [cytosol] => 1-organyl-2-lyso-sn-glycero-3-phosphocholine [extracellular] Closed in the default model.

1725. MAR07634
   3 5-hydroxy-L-tryptophan [cytosol] + 2 ATP [cytosol] + 2 H2O [cytosol] => 3 5-hydroxy-L-tryptophan [extracellular] + 2 ADP [cytosol] + 2 H+ [cytosol] + 2 Pi [cytosol]
   Genes: SLC18A1 or SLC18A2
   MetaNetX MNXR95084

1726. MAR07635
   3 adrenaline [cytosol] + 2 ATP [cytosol] + 2 H2O [cytosol] => 2 ADP [cytosol] + 3 adrenaline [extracellular] + 2 H+ [cytosol] + 2 Pi [cytosol]
   Genes: SLC18A1 or SLC18A2
   MetaNetX MNXR95488 Closed in the default model.

1727. MAR09192
   adrenaline [cytosol] <=> adrenaline [extracellular]
   Genes: SLC22A2 or SLC29A4 or SLC22A1

1728. MAR07679
   1-methylnicotinamide [cytosol] + ATP [cytosol] + H2O [cytosol] => 1-methylnicotinamide [extracellular] + ADP [cytosol] + H+ [cytosol] + Pi [cytosol]
   MetaNetX MNXR94710 Closed in the default model.

1729. MAR09618
   1-methylnicotinamide [cytosol] <=> 1-methylnicotinamide [extracellular]
   Genes: SLC22A2 or SLC22A1

1730. MAR07680
   cys-gly [extracellular] + 2 H+ [extracellular] => cys-gly [cytosol] + 2 H+ [cytosol]
   Genes: SLC15A1 or SLC15A2 Closed in the default model.

1731. MAR07690
   PNP [cytosol] <=> PNP [extracellular]
   MetaNetX MNXR95043

1732. MAR07691
   ATP [cytosol] + cAMP [cytosol] + H2O [cytosol] => ADP [cytosol] + cAMP [extracellular] + H+ [cytosol] + Pi [cytosol]
   Genes: ABCC5 or ABCC11 or ABCC4
   MetaNetX MNXR96448

1733. MAR07692
   ATP [cytosol] + cGMP [cytosol] + H2O [cytosol] => ADP [cytosol] + cGMP [extracellular] + H+ [cytosol] + Pi [cytosol]
   Genes: ABCC5 or ABCC11 or ABCC4
   MetaNetX MNXR96659

1734. MAR07735
   heme [cytosol] => heme [extracellular]
   Genes: SLC46A1
   Evidence: PMID 17129779
   MetaNetX MNXR102625 Closed in the default model.

1735. MAR07774
   NAD+ [cytosol] => NAD+ [extracellular]

1736. MAR07781
   ADP [cytosol] => ADP [extracellular]
   MetaNetX MNXR98232 Closed in the default model.

1737. MAR07787
   CTP [cytosol] => CTP [extracellular] Closed in the default model.

1738. MAR07798
   CO [cytosol] <=> CO [extracellular]
   MetaNetX MNXR96863

1739. MAR07896
   ethanolamine [cytosol] <=> ethanolamine [extracellular]
   Rhea 32750, 32747

1740. MAR07898
   ITP [cytosol] <=> ITP [extracellular]

1741. MAR07900
   dITP [cytosol] <=> dITP [extracellular]

1742. MAR07903
   malonate [cytosol] => malonate [extracellular]
   Rhea 33118, 33115 Closed in the default model.

1743. MAR07904
   Na+ [extracellular] + selenate [extracellular] => Na+ [cytosol] + selenate [cytosol]
   Genes: SLC13A1
   MetaNetX MNXR104326 Closed in the default model.

1744. MAR07905
   ADP-ribose [cytosol] => ADP-ribose [extracellular]
   Genes: CD38
   MetaNetX MNXR95481 Closed in the default model.

1745. MAR07906
   dihydroneopterin [cytosol] <=> dihydroneopterin [extracellular]

1746. MAR07961
   6beta-hydroxytestosterone [cytosol] => 6beta-hydroxytestosterone [extracellular]
   MetaNetX MNXR95098 Closed in the default model.

1747. MAR07964
   ATP [cytosol] + estrone-glucuronide [cytosol] + H2O [cytosol] => ADP [cytosol] + estrone-glucuronide [extracellular] + H+ [cytosol] + Pi [cytosol]
   Genes: ABCC3
   MetaNetX MNXR97961

1748. MAR07967
   androsterone-glucuronide [cytosol] + ATP [cytosol] + H2O [cytosol] => ADP [cytosol] + androsterone-glucuronide [extracellular] + H+ [cytosol] + Pi [cytosol]
   Genes: ABCC1
   MetaNetX MNXR95836

1749. MAR07975
   5alpha-dihydrotestosterone-sulfate [cytosol] => 5alpha-dihydrotestosterone-sulfate [extracellular]
   MetaNetX MNXR95059 Closed in the default model.

1750. MAR07979
   testosterone sulfate [cytosol] => testosterone sulfate [extracellular]
   MetaNetX MNXR104958 Closed in the default model.

1751. MAR07982
   ATP [cytosol] + etiocholan-3alpha-ol-17-one 3-glucuronide [cytosol] + H2O [cytosol] => ADP [cytosol] + etiocholan-3alpha-ol-17-one 3-glucuronide [extracellular] + H+ [cytosol] + Pi [cytosol]
   Genes: ABCC1
   MetaNetX MNXR95623

1752. MAR07986
   16-glucuronide-estriol [cytosol] + ATP [cytosol] + H2O [cytosol] => 16-glucuronide-estriol [extracellular] + ADP [cytosol] + H+ [cytosol] + Pi [cytosol]
   Genes: ABCC1
   MetaNetX MNXR97958 Closed in the default model.

1753. MAR07990
   5alpha-dihydrotestosterone-glucuronide [cytosol] + ATP [cytosol] + H2O [cytosol] => 5alpha-dihydrotestosterone-glucuronide [extracellular] + ADP [cytosol] + H+ [cytosol] + Pi [cytosol]
   Genes: ABCC1
   MetaNetX MNXR95056 Closed in the default model.

1754. MAR07994
   vitamin D2 [cytosol] <=> vitamin D2 [extracellular]
   MetaNetX MNXR105201

1755. MAR07997
   25-hydroxyvitamin D2 [cytosol] <=> 25-hydroxyvitamin D2 [extracellular]
   MetaNetX MNXR94737

1756. MAR08010
   calcidiol [cytosol] <=> calcidiol [extracellular]
   MetaNetX MNXR94739

1757. MAR08023
   [protein]-L-lysine [cytosol] => [protein]-L-lysine [extracellular] Closed in the default model.

1758. Peptide (Lysine) Nuclear Transport via Diffusion, EC 3.1.4.17
   [protein]-L-lysine [extracellular] <=> [protein]-L-lysine [nucleus]
   MetaNetX MNXR102489

1759. MAR08031
   debrisoquin [cytosol] <=> debrisoquin [extracellular]
   Genes: SLC22A2
   MetaNetX MNXR97225

1760. MAR08033
   4-hydroxy-debrisoquine [cytosol] <=> 4-hydroxy-debrisoquine [extracellular]
   MetaNetX MNXR95014

1761. MAR08035
   4-nitrocatechol [cytosol] => 4-nitrocatechol [extracellular]
   MetaNetX MNXR94732 Closed in the default model.

1762. MAR08039
   coumarin [cytosol] => coumarin [extracellular]
   MetaNetX MNXR96867 Closed in the default model.

1763. MAR08041
   umbelliferone [cytosol] => umbelliferone [extracellular]
   MetaNetX MNXR100576 Closed in the default model.

1764. MAR08042
   antipyrine [cytosol] <=> antipyrine [extracellular]
   MetaNetX MNXR95847

1765. MAR08044
   edaravone [cytosol] <=> edaravone [extracellular]
   MetaNetX MNXR97518

1766. MAR08045
   omeprazole [cytosol] <=> omeprazole [extracellular]
   MetaNetX MNXR102184

1767. MAR08047
   5-hydroxy-omeprazole [cytosol] <=> 5-hydroxy-omeprazole [extracellular]
   MetaNetX MNXR95079

1768. MAR08048
   paclitaxel [cytosol] => paclitaxel [extracellular]
   MetaNetX MNXR104736 Closed in the default model.

1769. MAR08050
   6-hydroxypaclitaxel [cytosol] => 6-hydroxypaclitaxel [extracellular]
   MetaNetX MNXR100742 Closed in the default model.

1770. MAR08051
   tolbutamide [cytosol] => tolbutamide [extracellular]
   MetaNetX MNXR104915 Closed in the default model.

1771. MAR08053
   4-hydroxy-tolbutamide [cytosol] => 4-hydroxy-tolbutamide [extracellular]
   MetaNetX MNXR95037 Closed in the default model.

1772. MAR08054
   nifedipine [cytosol] => nifedipine [extracellular]
   MetaNetX MNXR101962 Closed in the default model.

1773. MAR08056
   hydroxy-nifedipine [cytosol] => hydroxy-nifedipine [extracellular] Closed in the default model.

1774. MAR08057
   ebastine [cytosol] => ebastine [extracellular]
   MetaNetX MNXR96689 Closed in the default model.

1775. MAR08061
   hydroxylated-ebastine [cytosol] => hydroxylated-ebastine [extracellular]
   MetaNetX MNXR97870 Closed in the default model.

1776. MAR08073
   deoxyribose [cytosol] => deoxyribose [extracellular]
   MetaNetX MNXR97789 Closed in the default model.

1777. MAR08079
   2-methylcitrate [cytosol] <=> 2-methylcitrate [extracellular]
   MetaNetX MNXR94811

1778. MAR08080
   3,4-dihydroxyphenylethyleneglycol [cytosol] <=> 3,4-dihydroxyphenylethyleneglycol [extracellular]
   MetaNetX MNXR94834

1779. MAR08095
   norepinephrine sulfate [cytosol] => norepinephrine sulfate [extracellular]
   MetaNetX MNXR102015

1780. MAR08101
   4-nitrophenyl-sulfate [cytosol] <=> 4-nitrophenyl-sulfate [extracellular]
   MetaNetX MNXR95041

1781. MAR08103
   4-pyridoxate [cytosol] + ATP [cytosol] + H2O [cytosol] => 4-pyridoxate [extracellular] + ADP [cytosol] + H+ [cytosol] + Pi [cytosol]
   MetaNetX MNXR95053

1782. MAR08104
   5-alpha-dihydrotestosterone [cytosol] <=> 5-alpha-dihydrotestosterone [extracellular]
   MetaNetX MNXR95060

1783. MAR08154
   gal-glcnac-gal-globoside [cytosol] => gal-glcnac-gal-globoside [extracellular]
   MetaNetX MNXR99934 Closed in the default model.

1784. MAR08158
   sialyl(1,3)-sialyl(2,6)-galactosylgloboside [cytosol] <=> sialyl(1,3)-sialyl(2,6)-galactosylgloboside [extracellular]
   MetaNetX MNXR95280

1785. MAR08161
   sialyl(2,3)-sialyl(2,6)-galactosylgloboside [cytosol] <=> sialyl(2,3)-sialyl(2,6)-galactosylgloboside [extracellular]
   MetaNetX MNXR95282

1786. MAR08164
   disialylgalactosylgloboside [cytosol] <=> disialylgalactosylgloboside [extracellular]
   MetaNetX MNXR95286

1787. MAR08214
   digalactosylceramidesulfate [cytosol] => digalactosylceramidesulfate [extracellular]
   MetaNetX MNXR97461 Closed in the default model.

1788. MAR08223
   fucosyl-galactosylgloboside [cytosol] => fucosyl-galactosylgloboside [extracellular]
   MetaNetX MNXR99704 Closed in the default model.

1789. MAR08225
   acetyl-CoA [cytosol] => acetyl-CoA [Golgi apparatus]
   Genes: SLC33A1
   MetaNetX MNXR95223 Closed in the default model.

1790. MAR08229
   9-O-acetylated-GD3 [cytosol] <=> 9-O-acetylated-GD3 [extracellular]
   MetaNetX MNXR102104

1791. MAR08231
   9-O-acetylated-GT3 [cytosol] <=> 9-O-acetylated-GT3 [extracellular]
   MetaNetX MNXR102106

1792. MAR08240
   sphinganine-1-phosphate [cytosol] <=> sphinganine-1-phosphate [extracellular]
   MetaNetX MNXR104482

1793. MAR08247
   sphingosylphosphorylcholine [cytosol] <=> sphingosylphosphorylcholine [extracellular]
   MetaNetX MNXR104479

1794. MAR08253
   galgalgalthcrm heparan sulfate [cytosol] => galgalgalthcrm heparan sulfate [extracellular]
   MetaNetX MNXR99974 Closed in the default model.

1795. MAR08266
   fucacgalfucgalacglcgalgluside heparan sulfate [cytosol] => fucacgalfucgalacglcgalgluside heparan sulfate [extracellular]
   MetaNetX MNXR99685 Closed in the default model.

1796. MAR08270
   fucgalfucgalacglcgalgluside heparan sulfate [cytosol] => fucgalfucgalacglcgalgluside heparan sulfate [extracellular]
   MetaNetX MNXR99700 Closed in the default model.

1797. MAR08273
   glycolipid [cytosol] => glycolipid [extracellular]
   MetaNetX MNXR99678 Closed in the default model.

1798. MAR08283
   galfuc12gal14acglcgalgluside heparan sulfate [cytosol] => galfuc12gal14acglcgalgluside heparan sulfate [extracellular]
   MetaNetX MNXR99968 Closed in the default model.

1799. MAR08290
   type III A glycolipid [cytosol] => type III A glycolipid [extracellular]
   MetaNetX MNXR95237 Closed in the default model.

1800. MAR08297
   type IIIAb [cytosol] => type IIIAb [extracellular]
   MetaNetX MNXR95239 Closed in the default model.

1801. MAR08300
   galfucgalacglcgal14acglcgalgluside heparan sulfate [cytosol] => galfucgalacglcgal14acglcgalgluside heparan sulfate [extracellular]
   MetaNetX MNXR99970 Closed in the default model.

1802. MAR08304
   galgalfucfucgalacglcgalacglcgal14acglcgalgluside heparan sulfate [cytosol] => galgalfucfucgalacglcgalacglcgal14acglcgalgluside heparan sulfate [extracellular]
   MetaNetX MNXR99972 Closed in the default model.

1803. MAR08311
   fucfucfucgalacglc13galacglcgal14acglcgalgluside heparan sulfate [cytosol] <=> fucfucfucgalacglc13galacglcgal14acglcgalgluside heparan sulfate [extracellular]
   MetaNetX MNXR99694

1804. MAR08313
   fucfuc132galacglcgal14acglcgalgluside heparan sulfate [cytosol] => fucfuc132galacglcgal14acglcgalgluside heparan sulfate [extracellular]
   MetaNetX MNXR99692 Closed in the default model.

1805. MAR08315
   fucfucfucgalacglcgal14acglcgalgluside heparan sulfate [cytosol] => fucfucfucgalacglcgal14acglcgalgluside heparan sulfate [extracellular]
   MetaNetX MNXR99696 Closed in the default model.

1806. MAR08321
   IV3Neu5Ac,III4Fuc-Lc4Cer [cytosol] => IV3Neu5Ac,III4Fuc-Lc4Cer [extracellular]
   MetaNetX MNXR99686 Closed in the default model.

1807. MAR08324
   lacto-N-fucopentaosyl-III-ceramide [cytosol] => lacto-N-fucopentaosyl-III-ceramide [extracellular]
   MetaNetX MNXR99698 Closed in the default model.

1808. MAR08329
   3,8-LD1 [cytosol] <=> 3,8-LD1 [extracellular]
   MetaNetX MNXR95284

1809. MAR08336
   III3Fuc-nLc6Cer [cytosol] => III3Fuc-nLc6Cer [extracellular]
   MetaNetX MNXR99676 Closed in the default model.

1810. MAR08339
   VI3NeuAc-nLc6Cer [cytosol] => VI3NeuAc-nLc6Cer [extracellular]
   MetaNetX MNXR95293 Closed in the default model.

1811. MAR08340
   L-arabinose [cytosol] <=> L-arabinose [extracellular]

1812. MAR08343
   L-arabitol [cytosol] => L-arabitol [extracellular]
   MetaNetX MNXR95190

1813. MAR08374
   chitin-component [cytosol] => chitin-component [extracellular] Closed in the default model.

1814. MAR08408
   H2O2 [cytosol] <=> H2O2 [extracellular]
   MetaNetX MNXR98640

1815. MAR08420
   2,6-dimethylheptanoyl-carnitine [cytosol] <=> 2,6-dimethylheptanoyl-carnitine [extracellular]
   MetaNetX MNXR96433

1816. MAR08520
   1-alkyl-2-lysoglycerol-3-phosphocholine [cytosol] => 1-alkyl-2-lysoglycerol-3-phosphocholine [extracellular]
   MetaNetX MNXR95650 Closed in the default model.

1817. MAR08536
   tyramine-O-sulfate [cytosol] => tyramine-O-sulfate [extracellular]
   MetaNetX MNXR104983

1818. MAR08567
   maltodecaose [cytosol] => maltodecaose [extracellular] Closed in the default model.

1819. MAR08586
   maltose [cytosol] <=> maltose [extracellular]
   Genes: SLC2A3
   MetaNetX MNXR101364

1820. MAR08593
   androsterone [cytosol] <=> androsterone [extracellular]
   MetaNetX MNXR95838

1821. MAR08595
   limonene [cytosol] <=> limonene [extracellular]
   MetaNetX MNXR101070

1822. MAR08597
   (-)-trans-carveol [cytosol] <=> (-)-trans-carveol [extracellular]
   MetaNetX MNXR96457

1823. MAR08599
   perillyl alcohol [cytosol] => perillyl alcohol [extracellular]
   MetaNetX MNXR102496 Closed in the default model.

1824. MAR08600
   (+)-alpha-pinene [cytosol] => (+)-alpha-pinene [extracellular]
   MetaNetX MNXR95896 Closed in the default model.

1825. MAR08602
   alpha-pinene-oxide [cytosol] => alpha-pinene-oxide [extracellular]
   MetaNetX MNXR95884 Closed in the default model.

1826. MAR08612
   aquacob(III)alamin [extracellular] => aquacob(III)alamin [cytosol]
   MetaNetX MNXR95905

1827. MAR08636
   cytosine [cytosol] <=> cytosine [extracellular]
   Genes: SLC29A2
   MetaNetX MNXR96930

1828. MAR08678
   cortisol [cytosol] <=> cortisol [extracellular]
   MetaNetX MNXR96917

1829. MAR08679
   corticosterone [cytosol] <=> corticosterone [extracellular]
   MetaNetX MNXR96918

1830. MAR08686
   3-mercaptolactate-cysteine-disulfide [cytosol] => 3-mercaptolactate-cysteine-disulfide [extracellular]
   MetaNetX MNXR101467 Closed in the default model.

1831. MAR08696
   beta-carotene [cytosol] <=> beta-carotene [extracellular]
   MetaNetX MNXR96452

1832. MAR08723
   dopamine-3-O-sulfate [cytosol] => dopamine-3-O-sulfate [extracellular]

1833. MAR08732
   3 Na+ [extracellular] + selenate [extracellular] => 3 Na+ [cytosol] + selenate [cytosol]
   Genes: SLC13A1
   MetaNetX MNXR104326 Closed in the default model.

1834. MAR08760
   D-tagatose [extracellular] => D-tagatose [cytosol] Closed in the default model.

1835. MAR08797
   phenylacetylglutamine [cytosol] <=> phenylacetylglutamine [extracellular]
   MetaNetX MNXR102621

1836. MAR08846
   dehydroascorbic acid [cytosol] <=> dehydroascorbic acid [extracellular]
   Genes: SLC2A3 or SLC2A1 or SLC2A4
   MetaNetX MNXR97377

1837. MAR08849
   3,5,3-triiodothyronine-4-sulfate [cytosol] => 3,5,3-triiodothyronine-4-sulfate [extracellular]
   MetaNetX MNXR104936

Subsystem: Transport reactions